Transport, Inner Membrane in an organism or community that the file does not name (part 1 of 2)
Subsystem of SRR9205875.asm1 (Gibbons-Lab/2021_microbiome_course_data), a genome-scale metabolic model of an organism or community that the file does not name. It holds 217 reactions and 113 genes.
The model file names no subsystems; reactions are grouped by the subsystem or pathway that their identifiers have in BiGG, VMH, KEGG or MetaCyc, so a group may be only a fragment of its pathway.

reaction | equation | compartment | EC | gene rule | PMID
12DGR120tipp: 1,2 diacylglycerol transport via flipping (periplasm to cytoplasm, n-C12:0) | 1,2-Diacyl-sn-glycerol (didodecanoyl, n-C12:0) [periplasm] → 1,2-Diacyl-sn-glycerol (didodecanoyl, n-C12:0) [cytosol] | several | - | - | -
12DGR140tipp: 1,2 diacylglycerol transport via flipping (periplasm to cytoplasm, n-C14:0) | 1,2-Diacyl-sn-glycerol (ditetradecanoyl, n-C14:0) [periplasm] → 1,2-Diacyl-sn-glycerol (ditetradecanoyl, n-C14:0) [cytosol] | several | - | - | -
12DGR141tipp: 1,2 diacylglycerol transport via flipping (periplasm to cytoplasm, n-C14:1) | 1,2-Diacyl-sn-glycerol (ditetradec-7-enoyl, n-C14:1) [periplasm] → 1,2-Diacyl-sn-glycerol (ditetradec-7-enoyl, n-C14:1) [cytosol] | several | - | - | -
12DGR160tipp: 1,2 diacylglycerol transport via flipping (periplasm to cytoplasm, n-C16:0) | 1,2-Diacyl-sn-glycerol (dihexadecanoyl, n-C16:0) [periplasm] → 1,2-Diacyl-sn-glycerol (dihexadecanoyl, n-C16:0) [cytosol] | several | - | - | -
12DGR161tipp: 1,2 diacylglycerol transport via flipping (periplasm to cytoplasm, n-C16:1) | 1,2-Diacyl-sn-glycerol (dihexadec-9-enoyl, n-C16:1) [periplasm] → 1,2-Diacyl-sn-glycerol (dihexadec-9-enoyl, n-C16:1) [cytosol] | several | - | - | -
12DGR180tipp: 1,2 diacylglycerol transport via flipping (periplasm to cytoplasm, n-C18:0) | 1,2-Diacyl-sn-glycerol (dioctadecanoyl, n-C18:0) [periplasm] → 1,2-Diacyl-sn-glycerol (dioctadecanoyl, n-C18:0) [cytosol] | several | - | - | -
12DGR181tipp: 1,2 diacylglycerol transport via flipping (periplasm to cytoplasm, n-C18:1) | 1,2-Diacyl-sn-glycerol (dioctadec-11-enoyl, n-C18:1) [periplasm] → 1,2-Diacyl-sn-glycerol (dioctadec-11-enoyl, n-C18:1) [cytosol] | several | - | - | -
25DKGLCNt2rpp: 2 5 diketo D gluconate transport via proton symport  reversible  periplasm | 2,5-diketo-D-gluconate [periplasm] + H+ [periplasm] → 2,5-diketo-D-gluconate [cytosol] + H+ [cytosol] | several | - | - | -
2AGPE140tipp: 2-Acyl-sn-glycero-3-phosphoethanolamine (n-C14:0) transporter via facilitated diffusion (periplasm) | 2-Acyl-sn-glycero-3-phosphoethanolamine (n-C14:0) [periplasm] → 2-Acyl-sn-glycero-3-phosphoethanolamine (n-C14:0) [cytosol] | several | - | - | -
2AGPE141tipp: 2-Acyl-sn-glycero-3-phosphoethanolamine (n-C14:1) transporter via facilitated diffusion (periplasm) | 2-Acyl-sn-glycero-3-phosphoethanolamine (n-C14:1) [periplasm] → 2-Acyl-sn-glycero-3-phosphoethanolamine (n-C14:1) [cytosol] | several | - | - | -
2AGPE160tipp: 2-Acyl-sn-glycero-3-phosphoethanolamine (n-C16:0) transporter via facilitated diffusion (periplasm) | 2-Acyl-sn-glycero-3-phosphoethanolamine (n-C16:0) [periplasm] → 2-Acyl-sn-glycero-3-phosphoethanolamine (n-C16:0) [cytosol] | several | - | - | -
2AGPE161tipp: 2-Acyl-sn-glycero-3-phosphoethanolamine (n-C16:1) transporter via facilitated diffusion (periplasm) | 2-Acyl-sn-glycero-3-phosphoethanolamine (n-C16:1) [periplasm] → 2-Acyl-sn-glycero-3-phosphoethanolamine (n-C16:1) [cytosol] | several | - | - | -
2AGPE180tipp: 2-Acyl-sn-glycero-3-phosphoethanolamine (n-C18:0) transporter via facilitated diffusion (periplasm) | 2-Acyl-sn-glycero-3-phosphoethanolamine (n-C18:0) [periplasm] → 2-Acyl-sn-glycero-3-phosphoethanolamine (n-C18:0) [cytosol] | several | - | - | -
2AGPE181tipp: 2-Acyl-sn-glycero-3-phosphoethanolamine (n-C18:1) transporter via facilitated diffusion (periplasm) | 2-Acyl-sn-glycero-3-phosphoethanolamine (n-C18:1) [periplasm] → 2-Acyl-sn-glycero-3-phosphoethanolamine (n-C18:1) [cytosol] | several | - | - | -
2AGPG181tipp: 2-Acyl-sn-glycero-3-phosphoglycerol (n-C18:1) transporter via facilitated diffusion (periplasm) | 2-Acyl-sn-glycero-3-phosphoglycerol (n-C18:1) [periplasm] → 2-Acyl-sn-glycero-3-phosphoglycerol (n-C18:1) [cytosol] | several | - | - | -
2PGt6pp: D Glycerate 2 phosphate phosphate antiporter periplasm | D-Glycerate 2-phosphate [periplasm] + Phosphate [cytosol] → D-Glycerate 2-phosphate [cytosol] + Phosphate [periplasm] | several | - | k141_386_151 | -
3PGt6pp: 3 Phospho D glycerate phosphate antiporter periplasm | 3-Phospho-D-glycerate [periplasm] + Phosphate [cytosol] → 3-Phospho-D-glycerate [cytosol] + Phosphate [periplasm] | several | - | k141_386_151 | -
ADEt2rpp: Adenine transport via proton symport (reversible) (periplasm) | Adenine [periplasm] + H+ [periplasm] → Adenine [cytosol] + H+ [cytosol] | several | - | k141_648_79 | -
ADNt2pp: Adenosine transport in via proton symport (periplasm) | Adenosine [periplasm] + H+ [periplasm] → Adenosine [cytosol] + H+ [cytosol] | several | - | k141_258_76 | -
AEPabcpp: AEP transport via ABC system periplasm | 2-Aminoethylphosphonate [periplasm] + ATP [cytosol] + H2O [cytosol] → 2-Aminoethylphosphonate [cytosol] + ADP [cytosol] + H+ [cytosol] + Phosphate [cytosol] | several | - | k141_1137_2 or k141_433_1 | -
ALAALAabcpp: D-alanyl-D-alanine (DalaDala) transport via ABC system (periplasm) | D-Alanyl-D-alanine [periplasm] + ATP [cytosol] + H2O [cytosol] → ADP [cytosol] + D-Alanyl-D-alanine [cytosol] + H+ [cytosol] + Phosphate [cytosol] | several | - | k141_507_1 or (k141_1137_2 and k141_408_3) or (k141_1428_1 and k141_408_3) or (k141_507_1 and k141_515_8) | -
ALAabcpp: L-alanine transport via ABC system (periplasm) | L-Alanine [periplasm] + ATP [cytosol] + H2O [cytosol] → ADP [cytosol] + L-Alanine [cytosol] + H+ [cytosol] + Phosphate [cytosol] | several | - | (k141_1111_3 and k141_1609_1) or (k141_1111_3 and k141_1609_1 and k141_194_15) or (k141_1111_3 and k141_1609_1 and k141_386_18) or (k141_1111_3 and k141_1609_1 and k141_584_2) | -
ALAt2pp: L-alanine transport in via proton symport (periplasm) | L-Alanine [periplasm] + H+ [periplasm] → L-Alanine [cytosol] + H+ [cytosol] | several | - | k141_447_2 or k141_879_8 or k141_972_1 | -
APCtpp: Ampicilin transport  periplasm | Ampicillin [periplasm] → Ampicillin [cytosol] | several | - | - | -
ASPabcpp: L-aspartate transport via ABC system (periplasm) | L-Aspartate [periplasm] + ATP [cytosol] + H2O [cytosol] → ADP [cytosol] + L-Aspartate [cytosol] + H+ [cytosol] + Phosphate [cytosol] | several | 3.6.3.21 | k141_495_2 or (k141_157_2 and k141_495_2) or (k141_1027_2 and k141_309_2 and k141_495_1) or (k141_439_2 and k141_439_3 and k141_495_1) | -
ASPtpp: L-aspartate uptake via facillitated diffusion | L-Aspartate [periplasm] ⇌ L-Aspartate [cytosol] | several | - | k141_1325_13 | -
SUCASPtpp: Succinate:aspartate antiporter (periplasm) | L-Aspartate [periplasm] + Succinate [cytosol] ⇌ L-Aspartate [cytosol] + Succinate [periplasm] | several | - | k141_55_4 | -
SUCCt1pp: Succinate transport via diffusion in (periplasm) | Succinate [periplasm] ⇌ Succinate [cytosol] | several | - | k141_1325_13 | -
SUCFUMtpp: Succinate:fumarate antiporter (periplasm) | Fumarate [periplasm] + Succinate [cytosol] ⇌ Fumarate [cytosol] + Succinate [periplasm] | several | - | k141_55_4 | -
FUMt1pp: Fumarate transport via diffusion in (periplasm) | Fumarate [periplasm] ⇌ Fumarate [cytosol] | several | - | k141_1325_13 | -
SUCCt2_3pp: Succintate transport via proton symport (3 H) (periplasm) | 3 H+ [periplasm] + Succinate [periplasm] → 3 H+ [cytosol] + Succinate [cytosol] | several | - | k141_55_4 | -
SUCMALtpp: Succinate:malate antiporter (periplasm) | L-Malate [periplasm] + Succinate [cytosol] ⇌ L-Malate [cytosol] + Succinate [periplasm] | several | - | k141_55_4 | -
SUCTARTtpp: Succinate:D-tartrate antiporter (periplasm) | Succinate [cytosol] + D-tartrate [periplasm] ⇌ Succinate [periplasm] + D-tartrate [cytosol] | several | - | k141_55_4 | -
TARTRDtpp: D Tartrate facilitated transport periplasm | D-tartrate [periplasm] ⇌ D-tartrate [cytosol] | several | - | k141_442_20 | -
ASPt2_3pp: L-asparate transport via proton symport (3 H) (periplasm) | L-Aspartate [periplasm] + 3 H+ [periplasm] → L-Aspartate [cytosol] + 3 H+ [cytosol] | several | - | k141_55_4 | -
BCT1_syn: Bicarbonate transport via ABC system (periplasm) | ATP [cytosol] + H2O [cytosol] + Bicarbonate [periplasm] → ADP [cytosol] + H+ [cytosol] + Bicarbonate [cytosol] + Phosphate [cytosol] | several | - | k141_404_129 | -
CA2abcpp: Calcium transport via ABC system (periplasm) | ATP [cytosol] + Calcium [periplasm] + H2O [cytosol] → ADP [cytosol] + Calcium [cytosol] + H+ [cytosol] + Phosphate [cytosol] | several | 3.6.3.8 | k141_1270_40 | -
CGLYabcpp: L-Cysteinylglycine (Cys-Gly) transport via ABC system (periplasm) | ATP [cytosol] + Cys Gly [periplasm] + H2O [cytosol] → ADP [cytosol] + Cys Gly [cytosol] + H+ [cytosol] + Phosphate [cytosol] | several | - | (k141_1137_2 and k141_408_3) or (k141_1428_1 and k141_408_3) | -
CHLabcpp: Choline transport via ABC system (periplasm) | ATP [cytosol] + Choline [periplasm] + H2O [cytosol] → ADP [cytosol] + Choline [cytosol] + H+ [cytosol] + Phosphate [cytosol] | several | - | k141_604_1 | -
CITt_kt: Citrate proton symport periplasm | Citrate [periplasm] + H+ [periplasm] → Citrate [cytosol] + H+ [cytosol] | several | - | k141_784_1 | -
CMt2ppi: Chloramphenicol transport via diffusion  periplasm to cytosol | Chloramphenicol [periplasm] → Chloramphenicol [cytosol] | several | - | - | -
CO2tpp: CO2 transporter via diffusion (periplasm) | CO2 [periplasm] ⇌ CO2 [cytosol] | several | - | none (spontaneous) | -
CUabcpp: Copper transport via ABC system (periplasm) | ATP [cytosol] + Copper [periplasm] + H2O [cytosol] → ADP [cytosol] + Copper [cytosol] + H+ [cytosol] + Phosphate [cytosol] | several | 3.6.3.4 | k141_65_14 or (k141_214_42 and k141_452_1) | -
CYTDt2pp: Cytidine transport in via proton symport (periplasm) | Cytidine [periplasm] + H+ [periplasm] → Cytidine [cytosol] + H+ [cytosol] | several | - | k141_258_76 | -
Cotpp: Co transport via diffusion (periplasm to cytosol) | Carbon monoxide [periplasm] ⇌ Carbon monoxide [cytosol] | several | - | none (spontaneous) | -
DADNt2pp: Deoxyadenosine transport in via proton symport (periplasm) | Deoxyadenosine [periplasm] + H+ [periplasm] → Deoxyadenosine [cytosol] + H+ [cytosol] | several | - | k141_258_76 | -
DALAabcpp: D-alanine transport via ABC peptide transporter | D-Alanine [periplasm] + ATP [cytosol] + H2O [cytosol] → ADP [cytosol] + D-Alanine [cytosol] + H+ [cytosol] + Phosphate [cytosol] | several | - | k141_1111_3 and k141_1609_1 | -
DALAt2pp: D-alanine transport in via proton symport (periplasm) | D-Alanine [periplasm] + H+ [periplasm] → D-Alanine [cytosol] + H+ [cytosol] | several | - | k141_447_2 or k141_972_1 | -
DCYTt2pp: Deoxycytidine transport in via proton symport (periplasm) | Deoxycytidine [periplasm] + H+ [periplasm] → Deoxycytidine [cytosol] + H+ [cytosol] | several | - | k141_258_76 | -
DGSNt2pp: Deoxyguanosine transport in via proton symport (periplasm) | Deoxyguanosine [periplasm] + H+ [periplasm] → Deoxyguanosine [cytosol] + H+ [cytosol] | several | - | k141_258_76 | -
DINSt2pp: Deoxyinosine transport in via proton symport (periplasm) | Deoxyinosine [periplasm] + H+ [periplasm] → Deoxyinosine [cytosol] + H+ [cytosol] | several | - | k141_258_76 | -
DURIt2pp: Deoxyuridine transport in via proton symport (periplasm) | Deoxyuridine [periplasm] + H+ [periplasm] → Deoxyuridine [cytosol] + H+ [cytosol] | several | - | k141_258_76 | -
DXYLUDtpp: 1-deoxy-d-xyluose transport | 1-deoxy-D-xylulose [periplasm] + H+ [periplasm] → 1-deoxy-D-xylulose [cytosol] + H+ [cytosol] | several | - | - | -
F6Pt6_2pp: Fructose-6-phosphate transport via phosphate antiport (periplasm) | D-Fructose 6-phosphate [periplasm] + 2 Phosphate [cytosol] → D-Fructose 6-phosphate [cytosol] + 2 Phosphate [periplasm] | several | - | k141_386_151 | -
FACOAL50t2pp: Fatty-acid--CoA ligase (pentanoate / valerate transport via vectoral Co-A coupling) | ATP [cytosol] + Coenzyme A [cytosol] + H+ [periplasm] + Pentanoate [periplasm] → AMP [cytosol] + H+ [cytosol] + Diphosphate [cytosol] + Pentanoyl-CoA [cytosol] | several | - | k141_1236_47 or k141_523_4 | -
FALDtpp: Formaldehyde transport via diffusion (periplasm) | Formaldehyde [periplasm] ⇌ Formaldehyde [cytosol] | several | - | none (spontaneous) | -
FE3Gabcpp: Iron (III) transport via ABC system (GTP) (periplasm) | Iron (Fe3+) [periplasm] + GTP [cytosol] + H2O [cytosol] → Iron (Fe3+) [cytosol] + GDP [cytosol] + H+ [cytosol] + Phosphate [cytosol] | several | - | k141_31_2 | -
FEENTER2tpp: Enterochelin transport2 via ABC system periplasm | ATP [cytosol] + Enterochelin [cytosol] + H2O [cytosol] → ADP [cytosol] + Enterochelin [periplasm] + H+ [cytosol] + Phosphate [cytosol] | several | - | k141_592_2 | -
FUMt2_3pp: Fumarate transport via proton symport (3 H) (periplasm) | Fumarate [periplasm] + 3 H+ [periplasm] → Fumarate [cytosol] + 3 H+ [cytosol] | several | - | k141_55_4 | -
G3PEabcpp: Sn-glycerol-3-phosphoethanolamine transport via ABC system (periplasm) | ATP [cytosol] + Sn-Glycero-3-phosphoethanolamine [periplasm] + H2O [cytosol] → ADP [cytosol] + Sn-Glycero-3-phosphoethanolamine [cytosol] + H+ [cytosol] + Phosphate [cytosol] | several | - | (k141_111_2 and k141_1120_1 and k141_433_1) or (k141_111_2 and k141_254_3 and k141_433_1) or (k141_254_3 and k141_433_1 and k141_75_2) | -
G3PGabcpp: Sn-glycerol-3-phosphoglycerol transport via ABC system (periplasm) | ATP [cytosol] + Glycerophosphoglycerol [periplasm] + H2O [cytosol] → ADP [cytosol] + Glycerophosphoglycerol [cytosol] + H+ [cytosol] + Phosphate [cytosol] | several | - | (k141_111_2 and k141_1120_1 and k141_433_1) or (k141_111_2 and k141_254_3 and k141_433_1) or (k141_254_3 and k141_433_1 and k141_75_2) | -
G6Pt6_2pp: Glucose-6-phosphate transport via phosphate antiport (periplasm) | D-Glucose 6-phosphate [periplasm] + 2 Phosphate [cytosol] → D-Glucose 6-phosphate [cytosol] + 2 Phosphate [periplasm] | several | - | k141_386_151 | -
GALabcpp: D-galactose transport via ABC system (periplasm) | ATP [cytosol] + D-Galactose [periplasm] + H2O [cytosol] → ADP [cytosol] + D-Galactose [cytosol] + H+ [cytosol] + Phosphate [cytosol] | several | 3.6.3.17 | (k141_1473_2 and k141_34_2) or (k141_1502_4 and k141_34_2) or (k141_1473_1 and k141_1473_2 and k141_34_1) or (k141_1473_1 and k141_1473_2 and k141_34_1 and k141_34_2) | -
GALt2pp: D-galactose transport in via proton symport (periplasm) | D-Galactose [periplasm] + H+ [periplasm] → D-Galactose [cytosol] + H+ [cytosol] | several | - | k141_288_22 | -
GAM6Pt6_2pp: D-Glucosamine 6-phosphate transport via phosphate antiport (periplasm) | D-Glucosamine 6-phosphate [periplasm] + 2 Phosphate [cytosol] → D-Glucosamine 6-phosphate [cytosol] + 2 Phosphate [periplasm] | several | - | k141_386_151 | -
GLCabcpp: D-glucose transport via ABC system (periplasm) | ATP [cytosol] + D-Glucose [periplasm] + H2O [cytosol] → ADP [cytosol] + D-Glucose [cytosol] + H+ [cytosol] + Phosphate [cytosol] | several | 3.6.3.17 | (k141_1473_2 and k141_34_2) or (k141_1502_4 and k141_34_2) or (k141_433_1 and k141_955_6 and k141_965_1) | -
GLCt2pp: D-glucose transport in via proton symport (periplasm) | D-Glucose [periplasm] + H+ [periplasm] → D-Glucose [cytosol] + H+ [cytosol] | several | - | k141_288_22 or k141_683_30 | -
GLNabcpp: L-glutamine transport via ABC system (periplasm) | ATP [cytosol] + L-Glutamine [periplasm] + H2O [cytosol] → ADP [cytosol] + L-Glutamine [cytosol] + H+ [cytosol] + Phosphate [cytosol] | several | 3.6.3.21 | k141_439_2 or (k141_1027_2 and k141_439_2) or (k141_157_2 and k141_439_2) or (k141_439_2 and k141_495_1) | -
GLUabcpp: L-glutamate transport via ABC system (periplasm) | ATP [cytosol] + L-Glutamate [periplasm] + H2O [cytosol] → ADP [cytosol] + L-Glutamate [cytosol] + H+ [cytosol] + Phosphate [cytosol] | several | 3.6.3.21 | k141_495_2 or (k141_157_2 and k141_495_2) or (k141_1027_2 and k141_309_2 and k141_495_1) or (k141_439_2 and k141_439_3 and k141_495_1) | -
GLUABUTt7pp: 4-aminobutyrate/glutamate antiport (periplasm) | 4-Aminobutanoate [cytosol] + L-Glutamate [periplasm] ⇌ 4-Aminobutanoate [periplasm] + L-Glutamate [cytosol] | several | - | k141_404_57 | -
ABUTt2pp: 4-aminobutyrate transport in via proton symport (periplasm) | 4-Aminobutanoate [periplasm] + H+ [periplasm] → 4-Aminobutanoate [cytosol] + H+ [cytosol] | several | - | k141_972_1 | -
GLYC2Pabcpp: Sn-Glycerol 2-phosphate transport via ABC system (periplasm) | ATP [cytosol] + Glycerol 2-phosphate [periplasm] + H2O [cytosol] → ADP [cytosol] + Glycerol 2-phosphate [cytosol] + H+ [cytosol] + Phosphate [cytosol] | several | - | (k141_111_2 and k141_1120_1 and k141_433_1) or (k141_111_2 and k141_254_3 and k141_433_1) | -
GLYC3Pabcpp: Sn-Glycerol 3-phosphate transport via ABC system (periplasm) | ATP [cytosol] + Glycerol 3-phosphate [periplasm] + H2O [cytosol] → ADP [cytosol] + Glycerol 3-phosphate [cytosol] + H+ [cytosol] + Phosphate [cytosol] | several | 3.6.3.20 | (k141_111_2 and k141_1120_1 and k141_433_1) or (k141_111_2 and k141_254_3 and k141_433_1) or (k141_254_3 and k141_433_1 and k141_75_2) | -
GLYC3Pt6pp: Glycerol-3-phosphate : phosphate antiporter (periplasm) | Glycerol 3-phosphate [periplasm] + Phosphate [cytosol] → Glycerol 3-phosphate [cytosol] + Phosphate [periplasm] | several | - | k141_386_151 | -
GLYCtpp: Glycerol transport via channel (periplasm) | Glycerol [cytosol] ⇌ Glycerol [periplasm] | several | - | k141_882_2 (can also be spontaneous) | -
GUAt2pp: Guanine transport in via proton symport (periplasm) | Guanine [periplasm] + H+ [periplasm] → Guanine [cytosol] + H+ [cytosol] | several | - | k141_648_79 | -
GUAtpp: Guanine transport via diffusion (periplasm) | Guanine [periplasm] ⇌ Guanine [cytosol] | several | - | k141_648_79 | -
H2CO3_NAt_syn: Bicarbonate transport (Na/HCO3 cotransport periplasme) | Bicarbonate [periplasm] + Sodium [periplasm] → Bicarbonate [cytosol] + Sodium [cytosol] | several | - | k141_1325_13 | -
H2Otpp: H2O transport via diffusion (periplasm) | H2O [periplasm] ⇌ H2O [cytosol] | several | - | k141_877_3 or k141_882_2 (can also be spontaneous) | -
H2tpp: Hydrogen transport diffusion (periplasm) | Hydrogen [periplasm] ⇌ Hydrogen [cytosol] | several | - | none (spontaneous) | -
HG2tppi: Mercury  Hg2  transport via diffusion  periplasm to cytoplasm | Mercury charged 2 [periplasm] → Mercury charged 2 [cytosol] | several | - | - | -
HISabcpp: L-histidine transport via ABC system (periplasm) | ATP [cytosol] + H2O [cytosol] + L-Histidine [periplasm] → ADP [cytosol] + H+ [cytosol] + L-Histidine [cytosol] + Phosphate [cytosol] | several | 3.6.3.21 | k141_515_8 or (k141_1406_2 and k141_515_8) or (k141_1027_2 and k141_309_2 and k141_495_1) or (k141_1111_3 and k141_1609_1 and k141_386_18) | -
HISt2rpp: L-histidine reversible transport via proton symport (periplasm) | H+ [periplasm] + L-Histidine [periplasm] → H+ [cytosol] + L-Histidine [cytosol] | several | - | k141_1221_4 | -
HOMt2pp: L-homoserineserine efflux via proton symport | H+ [periplasm] + L-Homoserine [cytosol] → H+ [cytosol] + L-Homoserine [periplasm] | several | - | k141_948_1 | -
ILEabcpp: L-isoleucine transport via ABC system (periplasm) | ATP [cytosol] + H2O [cytosol] + L-Isoleucine [periplasm] → ADP [cytosol] + H+ [cytosol] + L-Isoleucine [cytosol] + Phosphate [cytosol] | several | - | (k141_1111_3 and k141_1609_1) or (k141_1027_2 and k141_309_2 and k141_495_1) or (k141_1111_3 and k141_1609_1 and k141_194_15) or (k141_1111_3 and k141_1609_1 and k141_584_2) or (k141_1111_3 and k141_1609_1 and k141_600_24) | -
INDOLEt2pp: Indole transport via proton symport, irreversible (periplasm) | H+ [periplasm] + Indole [periplasm] → H+ [cytosol] + Indole [cytosol] | several | - | k141_1294_9 or (k141_1294_9 and k141_1455_104) or (k141_1294_9 and k141_515_1) | -
LALALGLUtpp: L-alanyl-L-glutamate transport in via proton symport (periplasm) | L-alanine-L-glutamate [periplasm] + H+ [periplasm] → L-alanine-L-glutamate [cytosol] + H+ [cytosol] | several | - | k141_879_8 | -
LEUabcpp: L-leucine transport via ABC system (periplasm) | ATP [cytosol] + H2O [cytosol] + L-Leucine [periplasm] → ADP [cytosol] + H+ [cytosol] + L-Leucine [cytosol] + Phosphate [cytosol] | several | - | (k141_1111_3 and k141_1609_1) or (k141_1027_2 and k141_309_2 and k141_495_1) or (k141_1111_3 and k141_1609_1 and k141_194_15) or (k141_1111_3 and k141_1609_1 and k141_386_18) or (k141_1111_3 and k141_1609_1 and k141_584_2) or (k141_1111_3 and k141_1609_1 and k141_600_24) | -
LYXt2pp: L-Lyxose transport via proton symport (periplasm) | H+ [periplasm] + L-Lyxose [periplasm] → H+ [cytosol] + L-Lyxose [cytosol] | several | - | k141_523_19 | -
MALTHXabcpp: Maltohexaose transport via ABC system (periplasm) | ATP [cytosol] + H2O [cytosol] + Maltohexaose [periplasm] → ADP [cytosol] + H+ [cytosol] + Maltohexaose [cytosol] + Phosphate [cytosol] | several | - | (k141_1434_3 and k141_1455_71 and k141_254_3) or (k141_1434_3 and k141_196_3 and k141_254_3) or (k141_1602_2 and k141_196_3 and k141_254_3) | -
MALt2_3pp: Malate transport via proton symport (3 H) (periplasm) | 3 H+ [periplasm] + L-Malate [periplasm] → 3 H+ [cytosol] + L-Malate [cytosol] | several | - | k141_55_4 | -
MAN6Pt6_2pp: Mannose-6-phosphate transport via phosphate antiport (periplasm) | D-Mannose 6-phosphate [periplasm] + 2 Phosphate [cytosol] → D-Mannose 6-phosphate [cytosol] + 2 Phosphate [periplasm] | several | - | k141_386_151 | -
MELIBt2pp: Melibiose transport in via symport (periplasm) | H+ [periplasm] + Melibiose [periplasm] → H+ [cytosol] + Melibiose [cytosol] | several | - | k141_258_11 | -
MEOHtrpp: Methanol reversible transport via diffusion (periplasm) | Methanol [periplasm] ⇌ Methanol [cytosol] | several | - | none (spontaneous) | -
METGLCURt2pp: 1-O-methyl-Beta-D-glucuronate transport via proton symport (periplasm) | H+ [periplasm] + 1-O-methyl-Beta-D-glucuronate [periplasm] → H+ [cytosol] + 1-O-methyl-Beta-D-glucuronate [cytosol] | several | - | k141_258_11 | -
METabcpp: L-methionine transport via ABC system (periplasm) | ATP [cytosol] + H2O [cytosol] + L-Methionine [periplasm] → ADP [cytosol] + H+ [cytosol] + L-Methionine [cytosol] + Phosphate [cytosol] | several | - | k141_260_2 or (k141_260_2 and k141_877_35) or (k141_260_2 and k141_877_36) or (k141_1027_2 and k141_309_2 and k141_495_1) | -
MGt2pp: Magnesium transport in via proton symport (periplasm) | H+ [periplasm] + Magnesium [periplasm] → H+ [cytosol] + Magnesium [cytosol] | several | - | k141_386_35 | -
M_XYLtpp: Passive diffusion | M-Xylene [periplasm] ⇌ M-Xylene [cytosol] | several | - | - | -
NH4t3pp: Ammonia transport out via proton antiport | H+ [periplasm] + Ammonium [cytosol] → H+ [cytosol] + Ammonium [periplasm] | several | - | k141_1337_24 | -
NO3abcpp: Nitrate transport via ABC system (periplasm) | ATP [cytosol] + H2O [cytosol] + Nitrate [periplasm] → ADP [cytosol] + H+ [cytosol] + Nitrate [cytosol] + Phosphate [cytosol] | several | 3.6.3.26 | k141_1279_15 or k141_1297_1 or k141_452_2 | -
PA120abcpp: Phosphatidate transport via ABC system (n-C12:0, periplasm) | ATP [cytosol] + H2O [cytosol] + 1,2-didodecanoyl-sn-glycerol 3-phosphate [cytosol] → ADP [cytosol] + H+ [cytosol] + 1,2-didodecanoyl-sn-glycerol 3-phosphate [periplasm] + Phosphate [cytosol] | several | - | k141_386_1 | -
PA140abcpp: Phosphatidate transport via ABC system (n-C14:0, periplasm) | ATP [cytosol] + H2O [cytosol] + 1,2-ditetradecanoyl-sn-glycerol 3-phosphate [cytosol] → ADP [cytosol] + H+ [cytosol] + 1,2-ditetradecanoyl-sn-glycerol 3-phosphate [periplasm] + Phosphate [cytosol] | several | - | k141_386_1 | -
PA141abcpp: Phosphatidate transport via ABC system (n-C14:1, periplasm) | ATP [cytosol] + H2O [cytosol] + 1,2-ditetradec-7-enoyl-sn-glycerol 3-phosphate [cytosol] → ADP [cytosol] + H+ [cytosol] + 1,2-ditetradec-7-enoyl-sn-glycerol 3-phosphate [periplasm] + Phosphate [cytosol] | several | - | k141_386_1 | -
PA160abcpp: Phosphatidate transport via ABC system (n-C16:0, periplasm) | ATP [cytosol] + H2O [cytosol] + 1,2-dihexadecanoyl-sn-glycerol 3-phosphate [cytosol] → ADP [cytosol] + H+ [cytosol] + 1,2-dihexadecanoyl-sn-glycerol 3-phosphate [periplasm] + Phosphate [cytosol] | several | - | k141_386_1 | -
PA161abcpp: Phosphatidate transport via ABC system (n-C16:1, periplasm) | ATP [cytosol] + H2O [cytosol] + 1,2-dihexadec-9-enoyl-sn-glycerol 3-phosphate [cytosol] → ADP [cytosol] + H+ [cytosol] + 1,2-dihexadec-9-enoyl-sn-glycerol 3-phosphate [periplasm] + Phosphate [cytosol] | several | - | k141_386_1 | -
PA180abcpp: Phosphatidate transport via ABC system (n-C18:0, periplasm) | ATP [cytosol] + H2O [cytosol] + 1,2-dioctadecanoyl-sn-glycerol 3-phosphate [cytosol] → ADP [cytosol] + H+ [cytosol] + 1,2-dioctadecanoyl-sn-glycerol 3-phosphate [periplasm] + Phosphate [cytosol] | several | - | k141_386_1 | -
PA181abcpp: Phosphatidate transport via ABC system (n-C18:1, periplasm) | ATP [cytosol] + H2O [cytosol] + 1,2-dioctadec-11-enoyl-sn-glycerol 3-phosphate [cytosol] → ADP [cytosol] + H+ [cytosol] + 1,2-dioctadec-11-enoyl-sn-glycerol 3-phosphate [periplasm] + Phosphate [cytosol] | several | - | k141_386_1 | -
PE120abcpp: Phosphatidylethanolamine transport via ABC system (n-C12:0, periplasm) | ATP [cytosol] + H2O [cytosol] + Phosphatidylethanolamine (didodecanoyl, n-C12:0) [cytosol] → ADP [cytosol] + H+ [cytosol] + Phosphatidylethanolamine (didodecanoyl, n-C12:0) [periplasm] + Phosphate [cytosol] | several | - | k141_386_1 | -
PE140abcpp: Phosphatidylethanolamine transport via ABC system (n-C14:0, periplasm) | ATP [cytosol] + H2O [cytosol] + Phosphatidylethanolamine (ditetradecanoyl, n-C14:0) [cytosol] → ADP [cytosol] + H+ [cytosol] + Phosphatidylethanolamine (ditetradecanoyl, n-C14:0) [periplasm] + Phosphate [cytosol] | several | - | k141_386_1 | -
PE141abcpp: Phosphatidylethanolamine transport via ABC system (n-C14:1, periplasm) | ATP [cytosol] + H2O [cytosol] + Phosphatidylethanolamine (ditetradec-7-enoyl, n-C14:1) [cytosol] → ADP [cytosol] + H+ [cytosol] + Phosphatidylethanolamine (ditetradec-7-enoyl, n-C14:1) [periplasm] + Phosphate [cytosol] | several | - | k141_386_1 | -
PE160abcpp: Phosphatidylethanolamine transport via ABC system (n-C16:0, periplasm) | ATP [cytosol] + H2O [cytosol] + Phosphatidylethanolamine (dihexadecanoyl, n-C16:0) [cytosol] → ADP [cytosol] + H+ [cytosol] + Phosphatidylethanolamine (dihexadecanoyl, n-C16:0) [periplasm] + Phosphate [cytosol] | several | - | k141_386_1 | -